Zeatin biosynthesis in Orientia tsutsugamushi (strain Boryong)
Subsystem of Path2Models BMID000000140791, a genome-scale metabolic model of Orientia tsutsugamushi (strain Boryong). It holds 1 reaction and 1 gene.
The model assigns no subsystems; reactions are grouped by the KEGG pathway of their KEGG reaction, so a group may be only a fragment of its pathway. Arrows are two-way because the pipeline did not curate directions.

1. delta2-isopentenyl-diphosphate:tRNA isopentenyltransferase (MNXR59223_i), EC 2.5.1.75, 2.5.1.8
   Dimethylallyl diphosphate + polynucleotide <=> diphosphate(3-) + tRNA containing 6-isopentenyladenosine  (intracellular)
   Genes: OTBS_0858